KB18 (AGStecher/OMM12-Resource): 4-nitrophenol degradation II
Organism: Acutalibacter muris
3 reactions and 1 gene.

1. 3-oxoadipate:NAD+ oxidoreductase, EC 1.3.1.32
   H+ + NADH + Maleylacetate → NAD + 3-Oxoadipate  (cytosol)
   Genes: QQR29903_1

2. 3-oxoadipate:NADP+ oxidoreductase, EC 1.3.1.32
   H+ + NADPH + Maleylacetate → NADP + 3-Oxoadipate  (cytosol)
   Genes: QQR29903_1

3. maleylacetate reductase, EC 1.3.1.32
   H+ + NADH + 5-Methylmaleylacetate → NAD + 2-Methyl-3-oxoadipate  (cytosol)
   Genes: QQR29903_1